# Degradation of aromatic compounds - Brevundimonas mediterranea
KEGG pathway bmed01220
Organism: Brevundimonas mediterranea (Prokaryotes > Bacteria > Alphaproteobacteria > Brevundimonas)
Genes are placed on KEGG's reference pathway by orthology. The organism may not use every step.
Class: Pathway map

Microorganisms are known to be capable of degrading diverse chemical substances including man-made chemicals in the environment that are mostly aromatic compounds. This diagram illustrates combination patterns of reaction modules for biodegradation of aromatic compounds, consisting of three main types of ring dihydroxylation modules, followed by meta- or ortho-cleavage modules, together with an optional preprocessing module for converting methyl group to carboxyl group on the aromatic ring.

## Reactions
* trans-Cinnamate => cis-3-(3-Carboxyethenyl)-3,5-cyclohexadiene-1,2-diol. trans-Cinnamate + Oxygen + NADH + H+ <=> cis-3-(3-Carboxyethenyl)-3,5-cyclohexadiene-1,2-diol + NAD+ (R06783, EC 1.14.12.19). Catalysed by 3-phenylpropionate/trans-cinnamate dioxygenase ferredoxin reductase component: GYM46_05105.
* 5-Carboxymethyl-2-hydroxymuconate <=> 5-Carboxy-2-oxohept-3-enedioate (R04379, EC 5.3.3.10). Catalysed by 5-carboxymethyl-2-hydroxymuconate isomerase: GYM46_14735.
* Phenol => 4-Hydroxybenzoate. 4-Hydroxybenzoate <=> Phenol + CO2 (R01238, EC 4.1.1.61). Catalysed by flavin prenyltransferase: GYM46_13240.
* epsilon-Caprolactone => 6-Hydroxyhexanoic acid. epsilon-Caprolactone + H2O <=> 6-Hydroxyhexanoic acid (R03751, EC 3.1.1.17). Catalysed by gluconolactonase: GYM46_00585, GYM46_16595.
* Phenylpropanoate => cis-3-(Carboxy-ethyl)-3,5-cyclo-hexadiene-1,2-diol. Phenylpropanoate + Oxygen + NADH + H+ <=> cis-3-(Carboxy-ethyl)-3,5-cyclo-hexadiene-1,2-diol + NAD+ (R06782, EC 1.14.12.19). Catalysed by 3-phenylpropionate/trans-cinnamate dioxygenase ferredoxin reductase component: GYM46_05105.
* 1-Hydroxymethylnaphthalene => 1-Naphthaldehyde. 1-Hydroxymethylnaphthalene + NAD+ <=> 1-Naphthaldehyde + NADH + H+ (R06917, EC 1.1.1.1). Catalysed by S-(hydroxymethyl)glutathione dehydrogenase / alcohol dehydrogenase: GYM46_10970; alcohol dehydrogenase, propanol-preferring: adhP (GYM46_00700).
* (2-Naphthyl)methanol => 2-Naphthaldehyde. (2-Naphthyl)methanol + NAD+ <=> 2-Naphthaldehyde + NADH + H+ (R06927, EC 1.1.1.1). Catalysed by S-(hydroxymethyl)glutathione dehydrogenase / alcohol dehydrogenase: GYM46_10970; alcohol dehydrogenase, propanol-preferring: adhP.
